# Cardiolipin Biosynthesis CL(18:1(9Z)/22:5(4Z,7Z,10Z,13Z,16Z)/22:5(7Z,10Z,13Z,16Z,19Z)/18:0) (SMP0094657, PW095678)

Organism: Rattus norvegicus
Category: Metabolic

## Description
Cardiolipin (CL) is an important component of the inner mitochondrial membrane where it constitutes about 20% of the total lipid composition. It is essential for the optimal function of numerous enzymes that are involved in mitochondrial energy metabolism (Wikipedia). Cardiolipin biosynthesis occurs mainly in the mitochondria, but there also exists an alternative synthesis route for CDP-diacylglycerol that takes place in the endoplasmic reticulum. This second route may supplement this pathway. All membrane-localized enzymes are coloured dark green in the image. First, dihydroxyacetone phosphate (or glycerone phosphate) from glycolysis is used by the cytosolic enzyme glycerol-3-phosphate dehydrogenase [NAD(+)] to synthesize sn-glycerol 3-phosphate. Second, the mitochondrial outer membrane enzyme glycerol-3-phosphate acyltransferase esterifies an acyl-group to the sn-1 position of sn-glycerol 3-phosphate to form 1-acyl-sn-glycerol 3-phosphate (lysophosphatidic acid or LPA). Third, the enzyme 1-acyl-sn-glycerol-3-phosphate acyltransferase converts LPA into phosphatidic acid (PA or 1,2-diacyl-sn-glycerol 3-phosphate) by esterifying an acyl-group to the sn-2 position of the glycerol backbone. PA is then transferred to the inner mitochondrial membrane to continue cardiolipin synthesis. Fourth, magnesium-dependent phosphatidate cytidylyltransferase catalyzes the conversion of PA into CDP-diacylglycerol. Fifth, CDP-diacylglycerol--glycerol-3-phosphate 3-phosphatidyltransferase synthesizes phosphatidylglycerophosphate (PGP). Sixth, phosphatidylglycerophosphatase and protein-tyrosine phosphatase dephosphorylates PGP to form phosphatidylglycerol (PG). Last, cardiolipin synthase catalyzes the synthesis of cardiolipin by transferring a phosphatidyl group from a second CDP-diacylglycerol to PG. It requires a divalent metal cation cofactor.

## Proteins
Phosphatidate cytidylyltransferase (Cds2, G3V8W2); Phosphatidylglycerophosphatase and protein-tyrosine phosphatase 1 (Ptpmt1, G3V7B6); CDP-diacylglycerol--glycerol-3-phosphate 3-phosphatidyltransferase (Pgs1, D4A5W8); Cardiolipin synthase (CMP-forming) (Crls1, Q5U2V5); Glycerol-3-phosphate dehydrogenase [NAD(+)] (Gpd1l, D3ZAP9); Glycerol-3-phosphate acyltransferase 2, mitochondrial (Gpat2, D3ZI76); 1-acylglycerol-3-phosphate O-acyltransferase 1

## Metabolites
CDP-DG(18:1(9Z)/22:5(4Z,7Z,10Z,13Z,16Z)); CDP-DG(22:5(7Z,10Z,13Z,16Z,19Z)/18:0); CL(18:1(9Z)/22:5(4Z,7Z,10Z,13Z,16Z)/22:5(7Z,10Z,13Z,16Z,19Z)/18:0); Coenzyme A; Cytidine monophosphate; Cytidine triphosphate; Dihydroxyacetone phosphate; Glycerol 3-phosphate; Hydrogen Ion; LPA(18:1(9Z)/0:0); NAD; NADH; Oleoyl-CoA; Osbondoyl-CoA; PA(18:1(9Z)/22:5(4Z,7Z,10Z,13Z,16Z)); PG(18:1(9Z)/22:5(4Z,7Z,10Z,13Z,16Z)); PGP(18:1(9Z)/22:5(4Z,7Z,10Z,13Z,16Z)); Phosphate; Pyrophosphate; Water

## Reactions
1. NADH + Dihydroxyacetone phosphate + Hydrogen Ion => NAD + Glycerol 3-phosphate; catalysed by Glycerol-3-phosphate dehydrogenase [NAD(+)], cytoplasmic (Gpd1l)
2. Oleoyl-CoA + Glycerol 3-phosphate => Coenzyme A + LPA(18:1(9Z)/0:0); catalysed by Glycerol-3-phosphate acyltransferase 2, mitochondrial (Gpat2)
3. Osbondoyl-CoA + LPA(18:1(9Z)/0:0) => Coenzyme A + PA(18:1(9Z)/22:5(4Z,7Z,10Z,13Z,16Z)); catalysed by 1-acylglycerol-3-phosphate O-acyltransferase 1
4. Transport: PA(18:1(9Z)/22:5(4Z,7Z,10Z,13Z,16Z)) [Mitochondrial Outer Membrane] => PA(18:1(9Z)/22:5(4Z,7Z,10Z,13Z,16Z)) [Mitochondrial Inner Membrane]
5. Cytidine triphosphate + PA(18:1(9Z)/22:5(4Z,7Z,10Z,13Z,16Z)) => CDP-DG(18:1(9Z)/22:5(4Z,7Z,10Z,13Z,16Z)) + Pyrophosphate; catalysed by Phosphatidate cytidylyltransferase (Cds2); EC 2.7.7.41
6. CDP-DG(18:1(9Z)/22:5(4Z,7Z,10Z,13Z,16Z)) + Glycerol 3-phosphate => Cytidine monophosphate + PGP(18:1(9Z)/22:5(4Z,7Z,10Z,13Z,16Z)); catalysed by CDP-diacylglycerol--glycerol-3-phosphate 3-phosphatidyltransferase (Pgs1); EC 2.7.8.5
7. Water + PGP(18:1(9Z)/22:5(4Z,7Z,10Z,13Z,16Z)) => PG(18:1(9Z)/22:5(4Z,7Z,10Z,13Z,16Z)) + Phosphate; catalysed by Phosphatidylglycerophosphatase and protein-tyrosine phosphatase 1 (Ptpmt1)
8. CDP-DG(22:5(7Z,10Z,13Z,16Z,19Z)/18:0) + PG(18:1(9Z)/22:5(4Z,7Z,10Z,13Z,16Z)) => Cytidine monophosphate + CL(18:1(9Z)/22:5(4Z,7Z,10Z,13Z,16Z)/22:5(7Z,10Z,13Z,16Z,19Z)/18:0); catalysed by Cardiolipin synthase (CMP-forming) (Crls1)

## Linked pathways
Glycolysis via Dihydroxyacetone phosphate